One subsystem of AGORA2 Serratia rubidaea NBRC 103169, a genome-scale metabolic model of Serratia rubidaea NBRC 103169, version 2.01: 393 reactions (part 1 of 2).

reaction | equation | compartment | EC | gene rule | PMID
(S)-propane-1,2-diol diffusion extracellular to periplasm | (S)-propane-1,2-diol [extracellular space] ⇌ (S)-propane-1,2-diol [periplasm] | several | - | - | -
S-Propane-1,2-diol facilitated transport, periplasmatic | (S)-propane-1,2-diol [periplasm] ⇌ (S)-propane-1,2-diol [cytosol] | several | - | - | -
1,5-Diaminopentane diffusion extracellular to periplasm | 1,5-Diaminopentane [extracellular space] ⇌ 1,5-Diaminopentane [periplasm] | several | - | - | -
Lysine/Cadaverine antiporter, periplasmatic | 1,5-Diaminopentane [cytosol] + proton [periplasm] + L-lysine [periplasm] ⇌ 1,5-Diaminopentane [periplasm] + proton [cytosol] + L-lysine [cytosol] | several | - | - | -
L-lysine reversible transport via proton symport, periplasmatic | proton [periplasm] + L-lysine [periplasm] ⇌ proton [cytosol] + L-lysine [cytosol] | several | - | - | -
L-lysine transport out via proton antiport (cytoplasm to extracellular), periplasmatic | proton [periplasm] + L-lysine [cytosol] → proton [cytosol] + L-lysine [periplasm] | several | - | - | -
L-lysine diffusion extracellular to periplasm | L-lysine [extracellular space] ⇌ L-lysine [periplasm] | several | - | - | -
L-lysine transport via ABC system, periplasmatic | ATP [cytosol] + Water [cytosol] + L-lysine [periplasm] → ADP [cytosol] + proton [cytosol] + L-lysine [cytosol] + hydrogenphosphate [cytosol] | several | 3.6.3.21 | - | -
meso-2,6-Diaminoheptanedioate diffusion extracellular to periplasm | meso-2,6-Diaminoheptanedioate [extracellular space] ⇌ meso-2,6-Diaminoheptanedioate [periplasm] | several | - | - | -
meso-2,6-Diaminoheptanedioate transport via proton symport, reversible, periplasmatic | meso-2,6-Diaminoheptanedioate [periplasm] + proton [periplasm] ⇌ meso-2,6-Diaminoheptanedioate [cytosol] + proton [cytosol] | several | - | - | -
2-Dehydro-3-deoxy-D-gluconate diffusion extracellular to periplasm | 2-Dehydro-3-deoxy-D-gluconate [extracellular space] ⇌ 2-Dehydro-3-deoxy-D-gluconate [periplasm] | several | - | - | -
2-dehydro-3-deoxy-D-gluconate transport via proton symport, reversible, periplasmatic | 2-Dehydro-3-deoxy-D-gluconate [periplasm] + proton [periplasm] ⇌ 2-Dehydro-3-deoxy-D-gluconate [cytosol] + proton [cytosol] | several | - | - | -
(3,4-dihydroxyphenyl)acetate diffusion extracellular to periplasm | (3,4-dihydroxyphenyl)acetate [extracellular space] ⇌ (3,4-dihydroxyphenyl)acetate [periplasm] | several | - | - | -
(3,4-dihydroxyphenyl)acetate transport in via proton symport reversible, periplasmatic | (3,4-dihydroxyphenyl)acetate [periplasm] + proton [periplasm] ⇌ (3,4-dihydroxyphenyl)acetate [cytosol] + proton [cytosol] | several | - | - | -
3-Hydroxyphenylacetate diffusion extracellular to periplasm | 3-Hydroxyphenylacetate [extracellular space] ⇌ 3-Hydroxyphenylacetate [periplasm] | several | - | - | -
3-Hydroxyphenylacetate transport in via proton symport reversible, periplasmatic | 3-Hydroxyphenylacetate [periplasm] + proton [periplasm] ⇌ 3-Hydroxyphenylacetate [cytosol] + proton [cytosol] | several | - | - | -
4-Aminobutanoate diffusion extracellular to periplasm | 4-Aminobutanoate [extracellular space] ⇌ 4-Aminobutanoate [periplasm] | several | - | - | -
Transport of 4-Aminobutyrate  via Proton Symport, Reversible, periplasmatic | 4-Aminobutanoate [periplasm] + proton [periplasm] ⇌ 4-Aminobutanoate [cytosol] + proton [cytosol] | several | - | - | -
acetaldehyde diffusion extracellular to periplasm | Acetaldehyde [extracellular space] ⇌ Acetaldehyde [periplasm] | several | - | - | -
Acetaldehyde Reversible Transport, periplasmatic | Acetaldehyde [periplasm] ⇌ Acetaldehyde [cytosol] | several | - | - | -
N-acetyl-D-glucosamine diffusion extracellular to periplasm | N-acetyl-D-glucosamine [extracellular space] ⇌ N-acetyl-D-glucosamine [periplasm] | several | - | - | -
N-acetylglucosamine transport via proton symport irreversible, periplasmatic | N-acetyl-D-glucosamine [periplasm] + proton [periplasm] → N-acetyl-D-glucosamine [cytosol] + proton [cytosol] | several | - | - | -
N-Acetyl-D-glucosamine transport via PEP:Pyr PTS, periplasmatic | N-acetyl-D-glucosamine [periplasm] + Phosphoenolpyruvate [cytosol] → N-acetyl-D-glucosamine 6-phosphate(2-) [cytosol] + Pyruvate [cytosol] | several | - | - | -
cis-Aconitate diffusion extracellular to periplasm | cis-Aconitate [extracellular space] ⇌ cis-Aconitate [periplasm] | several | - | - | -
cis-Aconitate transport via proton symport irreversible, periplasmatic | cis-Aconitate [periplasm] + proton [periplasm] → cis-Aconitate [cytosol] + proton [cytosol] | several | - | - | -
(R)-Acetoin diffusion extracellular to periplasm | (R)-Acetoin [extracellular space] ⇌ (R)-Acetoin [periplasm] | several | - | - | -
R acetoin diffusion, periplasmatic | (R)-Acetoin [periplasm] ⇌ (R)-Acetoin [cytosol] | several | - | - | -
acetate diffusion extracellular to periplasm | Acetate [extracellular space] ⇌ Acetate [periplasm] | several | - | - | -
acetate transporter, periplasmatic | Acetate [periplasm] ⇌ Acetate [cytosol] | several | - | - | -
Adenosine diffusion extracellular to periplasm | Adenosine [extracellular space] ⇌ Adenosine [periplasm] | several | - | - | -
Adenosine Transport Cnt3, periplasmatic | Adenosine [periplasm] + proton [periplasm] ⇌ Adenosine [cytosol] + proton [cytosol] | several | - | - | -
Adenosylcobalamin diffusion extracellular to periplasm | Adenosylcobalamin [extracellular space] ⇌ Adenosylcobalamin [periplasm] | several | - | - | -
Adenosylcobalamin transport via ABC system, periplasmatic | Adenosylcobalamin [periplasm] + ATP [cytosol] + Water [cytosol] → Adenosylcobalamin [cytosol] + ADP [cytosol] + proton [cytosol] + hydrogenphosphate [cytosol] | several | - | - | -
2-Oxoglutarate diffusion extracellular to periplasm | 2-Oxoglutarate [extracellular space] ⇌ 2-Oxoglutarate [periplasm] | several | - | - | -
2-oxoglutarate reversible transport via symport, periplasmatic | 2-Oxoglutarate [periplasm] + proton [periplasm] ⇌ 2-Oxoglutarate [cytosol] + proton [cytosol] | several | - | - | -
L-alanyl-L-aspartate diffusion extracellular to periplasm | L-alanyl-L-aspartate [extracellular space] ⇌ L-alanyl-L-aspartate [periplasm] | several | - | - | -
L-alanyl-L-aspartate transport via ABC system, periplasmatic | L-alanyl-L-aspartate [periplasm] + ATP [cytosol] + Water [cytosol] → ADP [cytosol] + L-alanyl-L-aspartate [cytosol] + proton [cytosol] + hydrogenphosphate [cytosol] | several | - | - | -
L-alanyl-L-glutamine diffusion extracellular to periplasm | L-alanyl-L-glutamine [extracellular space] ⇌ L-alanyl-L-glutamine [periplasm] | several | - | - | -
L-alanyl-L-glutamine transport via ABC system, periplasmatic | L-alanyl-L-glutamine [periplasm] + ATP [cytosol] + Water [cytosol] → ADP [cytosol] + L-alanyl-L-glutamine [cytosol] + proton [cytosol] + hydrogenphosphate [cytosol] | several | - | - | -
L-alanyl-L-glutamate diffusion extracellular to periplasm | L-alanyl-L-glutamate [extracellular space] ⇌ L-alanyl-L-glutamate [periplasm] | several | - | - | -
L-alanyl-L-glutamate transport via ABC system, periplasmatic | L-alanyl-L-glutamate [periplasm] + ATP [cytosol] + Water [cytosol] → ADP [cytosol] + L-alanyl-L-glutamate [cytosol] + proton [cytosol] + hydrogenphosphate [cytosol] | several | - | - | -
L-alanylglycine diffusion extracellular to periplasm | L-alanylglycine [extracellular space] ⇌ L-alanylglycine [periplasm] | several | - | - | -
L-alanylglycine transport via ABC system, periplasmatic | L-alanylglycine [periplasm] + ATP [cytosol] + Water [cytosol] → ADP [cytosol] + L-alanylglycine [cytosol] + proton [cytosol] + hydrogenphosphate [cytosol] | several | - | - | -
L-alanyl-L-histidine diffusion extracellular to periplasm | L-alanyl-L-histidine [extracellular space] ⇌ L-alanyl-L-histidine [periplasm] | several | - | - | -
L-alanyl-L-histidine transport via ABC system, periplasmatic | L-alanyl-L-histidine [periplasm] + ATP [cytosol] + Water [cytosol] → ADP [cytosol] + L-alanyl-L-histidine [cytosol] + proton [cytosol] + hydrogenphosphate [cytosol] | several | - | - | -
L-alanyl-L-leucine diffusion extracellular to periplasm | L-alanyl-L-leucine [extracellular space] ⇌ L-alanyl-L-leucine [periplasm] | several | - | - | -
L-alanyl-L-leucine transport via ABC system, periplasmatic | L-alanyl-L-leucine [periplasm] + ATP [cytosol] + Water [cytosol] → ADP [cytosol] + L-alanyl-L-leucine [cytosol] + proton [cytosol] + hydrogenphosphate [cytosol] | several | - | - | -
L-alanyl-L-threonine diffusion extracellular to periplasm | L-alanyl-L-threonine [extracellular space] ⇌ L-alanyl-L-threonine [periplasm] | several | - | - | -
L-alanyl-L-threonine transport via ABC system, periplasmatic | L-alanyl-L-threonine [periplasm] + ATP [cytosol] + Water [cytosol] → ADP [cytosol] + L-alanyl-L-threonine [cytosol] + proton [cytosol] + hydrogenphosphate [cytosol] | several | - | - | -
D-alanine diffusion extracellular to periplasm | D-alanine [extracellular space] ⇌ D-alanine [periplasm] | several | - | - | -
D-Alanine Transport via Proton Symport, periplasmatic | D-alanine [periplasm] + proton [periplasm] ⇌ D-alanine [cytosol] + proton [cytosol] | several | - | - | -
L-alanine diffusion extracellular to periplasm | L-alanine [extracellular space] ⇌ L-alanine [periplasm] | several | - | - | -
L-Alanine Reversible Transport via Proton Symport, periplasmatic | L-alanine [periplasm] + proton [periplasm] ⇌ L-alanine [cytosol] + proton [cytosol] | several | - | - | -
Allantoin diffusion extracellular to periplasm | Allantoin [extracellular space] ⇌ Allantoin [periplasm] | several | - | - | -
Allatoin transport in via proton symport, periplasmatic | Allantoin [periplasm] + proton [periplasm] ⇌ Allantoin [cytosol] + proton [cytosol] | several | - | - | -
L-arabinose diffusion extracellular to periplasm | L-arabinose [extracellular space] ⇌ L-arabinose [periplasm] | several | - | - | -
L-arabinose transport via ABC system, periplasmatic | L-arabinose [periplasm] + ATP [cytosol] + Water [cytosol] → ADP [cytosol] + L-arabinose [cytosol] + proton [cytosol] + hydrogenphosphate [cytosol] | several | 3.6.3.17 | - | -
L-arabinose transport via proton symport, periplasmatic | L-arabinose [periplasm] + proton [periplasm] ⇌ L-arabinose [cytosol] + proton [cytosol] | several | - | - | -
Arbutin diffusion extracellular to periplasm | Arbutin [extracellular space] ⇌ Arbutin [periplasm] | several | - | - | -
arbutin transport via PEP:Pyr PTS, periplasmatic | Arbutin [periplasm] + Phosphoenolpyruvate [cytosol] → Arbutin 6-phosphate [cytosol] + Pyruvate [cytosol] | several | - | - | -
L-arginine diffusion extracellular to periplasm | L-arginine [extracellular space] ⇌ L-arginine [periplasm] | several | - | - | -
L-arginine transport via ABC system, periplasmatic | L-arginine [periplasm] + ATP [cytosol] + Water [cytosol] → ADP [cytosol] + L-arginine [cytosol] + proton [cytosol] + hydrogenphosphate [cytosol] | several | 3.6.3.21 | - | -
Y+Lat2 Utilized Transport, periplasmatic | L-arginine [periplasm] + Ornithine [cytosol] ⇌ L-arginine [cytosol] + Ornithine [periplasm] | several | - | - | -
ornithine transport via ABC system, periplasmatic | ATP [cytosol] + Water [cytosol] + Ornithine [periplasm] → ADP [cytosol] + proton [cytosol] + Ornithine [cytosol] + hydrogenphosphate [cytosol] | several | 3.6.3.21 | - | -
Ornithine diffusion extracellular to periplasm | Ornithine [extracellular space] ⇌ Ornithine [periplasm] | several | - | - | -
arsenite diffusion extracellular to periplasm | arsenite [extracellular space] ⇌ arsenite [periplasm] | several | - | - | -
arsenite transport via diffusion, periplasmatic | arsenite [periplasm] ⇌ arsenite [cytosol] | several | - | - | -
arsenate diffusion extracellular to periplasm | arsenate [extracellular space] ⇌ arsenate [periplasm] | several | - | - | -
Arsenate transport via permease, periplasmatic | arsenate [periplasm] ⇌ arsenate [cytosol] | several | - | - | -
L-aspartate diffusion extracellular to periplasm | L-aspartate [extracellular space] ⇌ L-aspartate [periplasm] | several | - | - | -
L-aspartate transport via ABC system, periplasmatic | L-aspartate [periplasm] + ATP [cytosol] + Water [cytosol] → ADP [cytosol] + L-aspartate [cytosol] + proton [cytosol] + hydrogenphosphate [cytosol] | several | 3.6.3.21 | - | -
Aspartate transport via proton symport (2 H) irreversible, periplasmatic | L-aspartate [periplasm] + 2 proton [periplasm] → L-aspartate [cytosol] + 2 proton [cytosol] | several | - | - | -
L-asparate transport via proton symport (3 H), periplasmatic | L-aspartate [periplasm] + 3 proton [periplasm] → L-aspartate [cytosol] + 3 proton [cytosol] | several | - | - | -
L-aspartate transport in via proton symport, periplasmatic | L-aspartate [periplasm] + proton [periplasm] → L-aspartate [cytosol] + proton [cytosol] | several | - | - | -
butanesulfonate diffusion extracellular to periplasm | butanesulfonate [extracellular space] ⇌ butanesulfonate [periplasm] | several | - | - | -
butanesulfonate transport via ABC system, periplasmatic | ATP [cytosol] + butanesulfonate [periplasm] + Water [cytosol] → ADP [cytosol] + butanesulfonate [cytosol] + proton [cytosol] + hydrogenphosphate [cytosol] | several | - | - | -
Benzamide transport via proton symport, periplasm | Benzamide [periplasm] + proton [periplasm] ⇌ Benzamide [cytosol] + proton [cytosol] | several | - | - | -
beta-glucuronidase reaction product export Benzoate, periplasmatic | benzoate [cytosol] → benzoate [periplasm] | several | - | - | -
benzoate diffusion extracellular to periplasm | benzoate [extracellular space] ⇌ benzoate [periplasm] | several | - | - | -
calcium(2+) diffusion extracellular to periplasm | calcium(2+) [extracellular space] ⇌ calcium(2+) [periplasm] | several | 3.6.3.8 | - | -
Calcium transport via proton antiport, irreversible, periplasmatic | calcium(2+) [periplasm] + proton [cytosol] → calcium(2+) [cytosol] + proton [periplasm] | several | - | - | -
Cob(I)alamin diffusion extracellular to periplasm | Cob(I)alamin [extracellular space] ⇌ Cob(I)alamin [periplasm] | several | - | - | -
Cob(1)alamin transport via ABC system, periplasmatic | ATP [cytosol] + Cob(I)alamin [periplasm] + Water [cytosol] → ADP [cytosol] + Cob(I)alamin [cytosol] + proton [cytosol] + hydrogenphosphate [cytosol] | several | 3.6.3.33 | - | -
Cob(II)alamin diffusion extracellular to periplasm | Cob(II)alamin [extracellular space] ⇌ Cob(II)alamin [periplasm] | several | - | - | -
Cob(II)alamin transport via ABC system, periplasmatic | ATP [cytosol] + Cob(II)alamin [periplasm] + Water [cytosol] → ADP [cytosol] + Cob(II)alamin [cytosol] + proton [cytosol] + hydrogenphosphate [cytosol] | several | - | - | -
cadmium transport out via ABC system, periplasmatic | ATP [cytosol] + Cadmium [cytosol] + Water [cytosol] → ADP [cytosol] + Cadmium [periplasm] + proton [cytosol] + hydrogenphosphate [cytosol] | several | - | - | -
cadmium transport out via antiport, reversible, periplasmatic | Cadmium [cytosol] + proton [periplasm] + potassium [periplasm] ⇌ Cadmium [periplasm] + proton [cytosol] + potassium [cytosol] | several | - | - | -
Cadmium diffusion extracellular to periplasm | Cadmium [extracellular space] ⇌ Cadmium [periplasm] | several | - | - | -
potassium transport via uniport reversible (facilitated diffusion), periplasmatic | potassium [periplasm] ⇌ potassium [cytosol] | several | - | - | -
potassium proton antiporter irreversible, periplasmatic | proton [periplasm] + potassium [cytosol] → proton [cytosol] + potassium [periplasm] | several | - | - | -
potassium diffusion extracellular to periplasm | potassium [extracellular space] ⇌ potassium [periplasm] | several | - | - | -
ZN2t4, periplasmatic | proton [periplasm] + potassium [periplasm] + Zinc [cytosol] ⇌ proton [cytosol] + potassium [cytosol] + Zinc [periplasm] | several | - | - | -
Zinc diffusion extracellular to periplasm | Zinc [extracellular space] ⇌ Zinc [periplasm] | several | - | - | -
zinc transport via ABC system, periplasmatic | ATP [cytosol] + Water [cytosol] + Zinc [periplasm] → ADP [cytosol] + proton [cytosol] + hydrogenphosphate [cytosol] + Zinc [cytosol] | several | 3.6.3.5 | - | -
cellobiose diffusion extracellular to periplasm | cellobiose [extracellular space] ⇌ cellobiose [periplasm] | several | - | - | -
cellobiose transport via PEPPyr PTS, periplasmatic | cellobiose [periplasm] + Phosphoenolpyruvate [cytosol] → 6-Phospho-beta-D-glucosyl-(1,4)-D-glucose [cytosol] + Pyruvate [cytosol] | several | - | - | -
L-cysteinylglycine diffusion extracellular to periplasm | L-cysteinylglycine [extracellular space] ⇌ L-cysteinylglycine [periplasm] | several | - | - | -
L-cysteinylglycine transport via ABC system, periplasmatic | ATP [cytosol] + L-cysteinylglycine [periplasm] + Water [cytosol] → ADP [cytosol] + L-cysteinylglycine [cytosol] + proton [cytosol] + hydrogenphosphate [cytosol] | several | - | - | -
Choline diffusion extracellular to periplasm | Choline [extracellular space] ⇌ Choline [periplasm] | several | - | - | -
choline transport via proton symport, reversible, periplasmatic | Choline [periplasm] + proton [periplasm] ⇌ Choline [cytosol] + proton [cytosol] | several | - | - | -
Citrate diffusion extracellular to periplasm | Citrate [extracellular space] ⇌ Citrate [periplasm] | several | - | - | -
citrate transport in via proton symport, periplasmatic | Citrate [periplasm] + proton [periplasm] → Citrate [cytosol] + proton [cytosol] | several | - | - | -
Citrate transport via succinate antiport, periplasmatic | Citrate [periplasm] + Succinate [cytosol] ⇌ Citrate [cytosol] + Succinate [periplasm] | several | - | - | -
succinate transport via proton symport (2 H), periplasmatic | 2 proton [periplasm] + Succinate [periplasm] → 2 proton [cytosol] + Succinate [cytosol] | several | - | - | -
Succinate transport via diffusion, periplasmatic | Succinate [cytosol] ⇌ Succinate [periplasm] | several | - | - | -
Succintate transport via proton symport (3 H), periplasmatic | 3 proton [periplasm] + Succinate [periplasm] → 3 proton [cytosol] + Succinate [cytosol] | several | - | - | -
Succinate diffusion extracellular to periplasm | Succinate [extracellular space] ⇌ Succinate [periplasm] | several | - | - | -
iron (III) dicitrate transport via ABC system, periplasmatic | ATP [cytosol] + 2 Citrate [periplasm] + Fe3+ [periplasm] + Water [cytosol] → ADP [cytosol] + 2 Citrate [cytosol] + Fe3+ [cytosol] + proton [cytosol] + hydrogenphosphate [cytosol] | several | - | - | -
Chloride diffusion extracellular to periplasm | Chloride [extracellular space] ⇌ Chloride [periplasm] | several | - | - | -
Major Facilitator(MFS) TCDB:2.A.1.14.6, periplasmatic | Chloride [periplasm] ⇌ Chloride [cytosol] | several | - | - | -
carbon dioxide diffusion extracellular to periplasm | Carbon dioxide [extracellular space] ⇌ Carbon dioxide [periplasm] | several | - | - | -
CO2 Transporter via Diffusion, periplasmatic | Carbon dioxide [periplasm] ⇌ Carbon dioxide [cytosol] | several | - | - | -
Co2+ diffusion extracellular to periplasm | Co2+ [extracellular space] ⇌ Co2+ [periplasm] | several | - | - | -
cobalt transport in/out via permease (no H+), periplasmatic | Co2+ [cytosol] ⇌ Co2+ [periplasm] | several | - | - | -
cytosine diffusion extracellular to periplasm | cytosine [extracellular space] ⇌ cytosine [periplasm] | several | - | - | -
cytosine transport in via proton symport, periplasmatic | cytosine [periplasm] + proton [periplasm] → cytosine [cytosol] + proton [cytosol] | several | - | - | -
Cu2+ diffusion extracellular to periplasm | Cu2+ [extracellular space] ⇌ Cu2+ [periplasm] | several | - | - | -
Copper transport via ABC system, periplasmatic | ATP [cytosol] + Cu2+ [periplasm] + Water [cytosol] → ADP [cytosol] + Cu2+ [cytosol] + proton [cytosol] + hydrogenphosphate [cytosol] | several | - | - | -
Copper export via ATPase, periplasmatic | ATP [cytosol] + Cu2+ [cytosol] + Water [cytosol] → ADP [cytosol] + Cu2+ [periplasm] + proton [cytosol] + hydrogenphosphate [cytosol] | several | - | - | -
Cyanate diffusion extracellular to periplasm | Cyanate [extracellular space] ⇌ Cyanate [periplasm] | several | - | - | -
Cyanate transport via proton symport, periplasmatic | Cyanate [periplasm] + proton [periplasm] → Cyanate [cytosol] + proton [cytosol] | several | - | - | -
Cytidine diffusion extracellular to periplasm | Cytidine [extracellular space] ⇌ Cytidine [periplasm] | several | - | - | -
Cytidine Transport in via Proton Symport, Reversible, periplasmatic | Cytidine [periplasm] + proton [periplasm] ⇌ Cytidine [cytosol] + proton [cytosol] | several | - | - | -
2-deoxyadenosine diffusion extracellular to periplasm | 2-deoxyadenosine [extracellular space] ⇌ 2-deoxyadenosine [periplasm] | several | - | - | -
deoxyadenosine transport in via proton symport reversible, periplasmatic | 2-deoxyadenosine [periplasm] + proton [periplasm] ⇌ 2-deoxyadenosine [cytosol] + proton [cytosol] | several | - | - | -
Deoxycytidine diffusion extracellular to periplasm | Deoxycytidine [extracellular space] ⇌ Deoxycytidine [periplasm] | several | - | - | -
deoxycytidine transport in via proton symport reversible, periplasmatic | Deoxycytidine [periplasm] + proton [periplasm] ⇌ Deoxycytidine [cytosol] + proton [cytosol] | several | - | - | -
Deoxyguanosine diffusion extracellular to periplasm | Deoxyguanosine [extracellular space] ⇌ Deoxyguanosine [periplasm] | several | - | - | -
deoxyguanosine transport in via proton symport, periplasmatic | Deoxyguanosine [periplasm] + proton [periplasm] → Deoxyguanosine [cytosol] + proton [cytosol] | several | - | - | -
Deoxyinosine diffusion extracellular to periplasm | Deoxyinosine [extracellular space] ⇌ Deoxyinosine [periplasm] | several | - | - | -
deoxyinosine transport in via proton symport, periplasmatic | Deoxyinosine [periplasm] + proton [periplasm] → Deoxyinosine [cytosol] + proton [cytosol] | several | - | - | -
2-deoxy-D-ribose diffusion extracellular to periplasm | 2-deoxy-D-ribose [extracellular space] ⇌ 2-deoxy-D-ribose [periplasm] | several | - | - | -
Deoxyribose transport via ABC system, periplasmatic | ATP [cytosol] + 2-deoxy-D-ribose [periplasm] + Water [cytosol] → ADP [cytosol] + 2-deoxy-D-ribose [cytosol] + proton [cytosol] + hydrogenphosphate [cytosol] | several | - | - | -
Deoxyuridine diffusion extracellular to periplasm | Deoxyuridine [extracellular space] ⇌ Deoxyuridine [periplasm] | several | - | - | -
deoxyuridine transport in via proton symport, periplasmatic | Deoxyuridine [periplasm] + proton [periplasm] → Deoxyuridine [cytosol] + proton [cytosol] | several | - | - | -
etha[c] diffusion extracellular to periplasm | Ethanolamine [extracellular space] ⇌ Ethanolamine [periplasm] | several | - | - | -
Ethanolamine transport in via proton symport, periplasmatic | Ethanolamine [periplasm] + proton [periplasm] → Ethanolamine [cytosol] + proton [cytosol] | several | - | - | -
ethanesulfonate diffusion extracellular to periplasm | ethanesulfonate [extracellular space] ⇌ ethanesulfonate [periplasm] | several | - | - | -
ethanesulfonate transport via ABC system, periplasmatic | ATP [cytosol] + ethanesulfonate [periplasm] + Water [cytosol] → ADP [cytosol] + ethanesulfonate [cytosol] + proton [cytosol] + hydrogenphosphate [cytosol] | several | - | - | -
ethanol diffusion extracellular to periplasm | Ethanol [extracellular space] ⇌ Ethanol [periplasm] | several | - | - | -
ethanol reversible transport via proton symport, periplasmatic | Ethanol [periplasm] + proton [periplasm] ⇌ Ethanol [cytosol] + proton [cytosol] | several | - | - | -
Fe2+ diffusion extracellular to periplasm | Fe2+ [extracellular space] ⇌ Fe2+ [periplasm] | several | - | - | -
iron (II) transport via ABC system, periplasmatic | ATP [cytosol] + Fe2+ [periplasm] + Water [cytosol] → ADP [cytosol] + Fe2+ [cytosol] + proton [cytosol] + hydrogenphosphate [cytosol] | several | - | - | -
Fe3+ diffusion extracellular to periplasm | Fe3+ [extracellular space] ⇌ Fe3+ [periplasm] | several | - | - | -
iron (III) transport via ABC system, periplasmatic | ATP [cytosol] + Fe3+ [periplasm] + Water [cytosol] → ADP [cytosol] + Fe3+ [cytosol] + proton [cytosol] + hydrogenphosphate [cytosol] | several | 3.6.3.30 | - | -
Ferrichrome diffusion extracellular to periplasm | Ferrichrome [extracellular space] ⇌ Ferrichrome [periplasm] | several | - | - | -
Ferrichrome transport via ABC module, periplasmatic | ATP [cytosol] + Ferrichrome [periplasm] + Water [cytosol] → ADP [cytosol] + Ferrichrome [cytosol] + proton [cytosol] + hydrogenphosphate [cytosol] | several | 3.6.3.34 | - | -
Formate diffusion extracellular to periplasm | Formate [extracellular space] ⇌ Formate [periplasm] | several | - | - | -
formate transport in via proton symport, periplasmatic | Formate [periplasm] + proton [periplasm] ⇌ Formate [cytosol] + proton [cytosol] | several | - | - | -
D-Fructose diffusion extracellular to periplasm | D-Fructose [extracellular space] ⇌ D-Fructose [periplasm] | several | - | - | -
D-fructose transport via PEP:Pyr PTS, periplasmatic | D-Fructose [periplasm] + Phosphoenolpyruvate [cytosol] → D-Fructose 1-phosphate [cytosol] + Pyruvate [cytosol] | several | - | - | -
L-fucose diffusion extracellular to periplasm | L-fucose [extracellular space] ⇌ L-fucose [periplasm] | several | - | - | -
L-fucose transport via proton symport (2 per proton), periplasmatic | 2 L-fucose [periplasm] + proton [periplasm] ⇌ 2 L-fucose [cytosol] + proton [cytosol] | several | - | - | -
Fumarate diffusion extracellular to periplasm | Fumarate [extracellular space] ⇌ Fumarate [periplasm] | several | - | - | -
Fumarate transport via proton symport (2 H), periplasmatic | Fumarate [periplasm] + 2 proton [periplasm] → Fumarate [cytosol] + 2 proton [cytosol] | several | - | - | -
fumarate irreversible transport via symport, periplasmatic | Fumarate [periplasm] + proton [periplasm] → Fumarate [cytosol] + proton [cytosol] | several | - | - | -
D-Galactonate diffusion extracellular to periplasm | D-Galactonate [extracellular space] ⇌ D-Galactonate [periplasm] | several | - | - | -
D-galactonate transport via proton symport, reversible, periplasmatic | D-Galactonate [periplasm] + proton [periplasm] ⇌ D-Galactonate [cytosol] + proton [cytosol] | several | - | - | -
D-Galactarate diffusion extracellular to periplasm | D-Galactarate [extracellular space] ⇌ D-Galactarate [periplasm] | several | - | - | -
galactarate transport in via proton symport, periplasmatic | D-Galactarate [periplasm] + proton [periplasm] ⇌ D-Galactarate [cytosol] + proton [cytosol] | several | - | - | -
galactitol diffusion extracellular to periplasm | galactitol [extracellular space] ⇌ galactitol [periplasm] | several | - | - | -
Galactitol transport via PEP:Pyr PTS, periplasmatic | galactitol [periplasm] + Phosphoenolpyruvate [cytosol] → Galactitol 1-phosphate [cytosol] + Pyruvate [cytosol] | several | - | - | -
galacturonate transport in via proton symport, periplasmatic | D-Galacturonate [cytosol] + proton [cytosol] ⇌ D-Galacturonate [periplasm] + proton [periplasm] | several | - | - | -
D-Galacturonate diffusion extracellular to periplasm | D-Galacturonate [extracellular space] ⇌ D-Galacturonate [periplasm] | several | - | - | -
D-Galactose diffusion extracellular to periplasm | D-Galactose [extracellular space] ⇌ D-Galactose [periplasm] | several | - | - | -
D-galactose transport via ABC system, periplasmatic | ATP [cytosol] + D-Galactose [periplasm] + Water [cytosol] → ADP [cytosol] + D-Galactose [cytosol] + proton [cytosol] + hydrogenphosphate [cytosol] | several | 3.6.3.17 | - | -
D-Galactose Transport via Proton Symport, periplasmatic | D-Galactose [periplasm] + 2 proton [periplasm] ⇌ D-Galactose [cytosol] + 2 proton [cytosol] | several | - | - | -
D-Glucosamine diffusion extracellular to periplasm | D-Glucosamine [extracellular space] ⇌ D-Glucosamine [periplasm] | several | - | - | -
D-glucosamine transport via PEP:Pyr PTS, periplasmatic | D-Glucosamine [periplasm] + Phosphoenolpyruvate [cytosol] → D-Glucosamine 6-phosphate [cytosol] + Pyruvate [cytosol] | several | - | - | -
glucosamine transport (proton symport), periplasmatic | D-Glucosamine [periplasm] + proton [periplasm] ⇌ D-Glucosamine [cytosol] + proton [cytosol] | several | - | - | -
glycolaldehyde diffusion extracellular to periplasm | glycolaldehyde [extracellular space] ⇌ glycolaldehyde [periplasm] | several | - | - | -
Glycoaldehydye reversible transport, periplasmatic | glycolaldehyde [periplasm] ⇌ glycolaldehyde [cytosol] | several | - | - | -
D-gluconate diffusion extracellular to periplasm | D-gluconate [extracellular space] ⇌ D-gluconate [periplasm] | several | - | - | -
D-gluconate transport via proton symport, reversible, periplasmatic | D-gluconate [periplasm] + proton [periplasm] ⇌ D-gluconate [cytosol] + proton [cytosol] | several | - | - | -
D-glucarate(2-) diffusion extracellular to periplasm | D-glucarate(2-) [extracellular space] ⇌ D-glucarate(2-) [periplasm] | several | - | - | -
glucarate transport in via proton symport, periplasmatic | D-glucarate(2-) [periplasm] + proton [periplasm] ⇌ D-glucarate(2-) [cytosol] + proton [cytosol] | several | - | - | -
D-glucuronate diffusion extracellular to periplasm | D-glucuronate [extracellular space] ⇌ D-glucuronate [periplasm] | several | - | - | -
glucuronate transport in via proton symport, periplasmatic | D-glucuronate [periplasm] + proton [periplasm] ⇌ D-glucuronate [cytosol] + proton [cytosol] | several | - | - | -
D-glucose diffusion extracellular to periplasm | D-glucose [extracellular space] ⇌ D-glucose [periplasm] | several | - | - | -
D-glucose transport via ABC system, periplasmatic | ATP [cytosol] + D-glucose [periplasm] + Water [cytosol] → ADP [cytosol] + D-glucose [cytosol] + proton [cytosol] + hydrogenphosphate [cytosol] | several | 3.6.3.17 | - | -
D-glucose transport via PEP:Pyr PTS, periplasmatic | D-glucose [periplasm] + Phosphoenolpyruvate [cytosol] → D-Glucose 6-phosphate [cytosol] + Pyruvate [cytosol] | several | - | - | -
L-glutamine diffusion extracellular to periplasm | L-glutamine [extracellular space] ⇌ L-glutamine [periplasm] | several | - | - | -
L-glutamine transport via ABC system, periplasmatic | ATP [cytosol] + L-glutamine [periplasm] + Water [cytosol] → ADP [cytosol] + L-glutamine [cytosol] + proton [cytosol] + hydrogenphosphate [cytosol] | several | 3.6.3.21 | - | -
L-glutamate diffusion extracellular to periplasm | L-glutamate [extracellular space] ⇌ L-glutamate [periplasm] | several | - | - | -
L-glutamate transport via ABC system, periplasmatic | ATP [cytosol] + L-glutamate [periplasm] + Water [cytosol] → ADP [cytosol] + L-glutamate [cytosol] + proton [cytosol] + hydrogenphosphate [cytosol] | several | 3.6.3.21 | - | -
L-glutamate transport via proton symport, reversible, periplasmatic | L-glutamate [periplasm] + proton [periplasm] ⇌ L-glutamate [cytosol] + proton [cytosol] | several | - | - | -
Major Facilitator (Mfs) Tcdb:2.A.18.6.3, periplasmatic | L-glutamate [periplasm] + Sodium [periplasm] → L-glutamate [cytosol] + Sodium [cytosol] | several | - | - | -
Glycyl-L-asparagine diffusion extracellular to periplasm | Glycyl-L-asparagine [extracellular space] ⇌ Glycyl-L-asparagine [periplasm] | several | - | - | -
Glycyl-L-asparagine transport via ABC system, periplasmatic | ATP [cytosol] + Glycyl-L-asparagine [periplasm] + Water [cytosol] → ADP [cytosol] + Glycyl-L-asparagine [cytosol] + proton [cytosol] + hydrogenphosphate [cytosol] | several | - | - | -
Glycyl-L-aspartate diffusion extracellular to periplasm | Glycyl-L-aspartate [extracellular space] ⇌ Glycyl-L-aspartate [periplasm] | several | - | - | -
Glycyl-L-aspartate transport via ABC system, periplasmatic | ATP [cytosol] + Glycyl-L-aspartate [periplasm] + Water [cytosol] → ADP [cytosol] + Glycyl-L-aspartate [cytosol] + proton [cytosol] + hydrogenphosphate [cytosol] | several | - | - | -
glycine betaine diffusion extracellular to periplasm | glycine betaine [extracellular space] ⇌ glycine betaine [periplasm] | several | - | - | -
Glycine betaine transport via ABC system, periplasmatic | ATP [cytosol] + glycine betaine [periplasm] + Water [cytosol] → ADP [cytosol] + glycine betaine [cytosol] + proton [cytosol] + hydrogenphosphate [cytosol] | several | - | - | -
Glycerol 3-phosphate diffusion extracellular to periplasm | Glycerol 3-phosphate [extracellular space] ⇌ Glycerol 3-phosphate [periplasm] | several | - | - | -
glycerol-3-phosphate transport in via proton symport irreversible, periplasmatic | Glycerol 3-phosphate [periplasm] + proton [periplasm] → Glycerol 3-phosphate [cytosol] + proton [cytosol] | several | - | - | -
Gly-Cys diffusion extracellular to periplasm | Gly-Cys [extracellular space] ⇌ Gly-Cys [periplasm] | several | - | - | -

Subsystem: Transport, periplasmatic